A KEGG organism pathway
Organism: Coxiella endosymbiont of Amblyomma americanum (Prokaryotes > Bacteria > other Gammaproteobacteria > Coxiella) (part 3 of 3)
The steps and any description are KEGG's general ones. This genome's genes are matched to them by orthology.

Further reactions:
* Ubiquinone + NADH + H+ => Ubiquinol + NAD+. Ubiquinone + NADH + H+ + 4 H+ <=> Ubiquinol + NAD+ + 4 H+ (R11945, EC 7.1.1.2). Catalysed by NADH-quinone oxidoreductase subunit A: Z664_00705; NADH-quinone oxidoreductase subunit B: Z664_00710; NADH-quinone oxidoreductase subunit C: Z664_00715; NADH-quinone oxidoreductase subunit D: Z664_00720; NADH-quinone oxidoreductase subunit E: Z664_00725; NADH-quinone oxidoreductase subunit F: Z664_00730; NADH-quinone oxidoreductase subunit G: Z664_00735; NADH-quinone oxidoreductase subunit H: Z664_00740; NADH-quinone oxidoreductase subunit I: Z664_00745; NADH-quinone oxidoreductase subunit J: Z664_00750; NADH-quinone oxidoreductase subunit K: Z664_00755; NADH-quinone oxidoreductase subunit L: Z664_00760; NADH-quinone oxidoreductase subunit M: Z664_00765; NADH-quinone oxidoreductase subunit N: Z664_00770.
* D-Ribose 5-phosphate <=> 5-Phospho-alpha-D-ribose 1-diphosphate. ATP + D-Ribose 5-phosphate <=> AMP + 5-Phospho-alpha-D-ribose 1-diphosphate (R01049, EC 2.7.6.1). Catalysed by ribose-phosphate pyrophosphokinase: Z664_00285.
* 2-Oxoadipate <=> Glutaryl-CoA. 2-Oxoadipate + CoA + NAD+ <=> Glutaryl-CoA + CO2 + NADH + H+ (R01933, EC 1.2.1.-). Catalysed by 2-oxoglutarate dehydrogenase E2 component (dihydrolipoamide succinyltransferase): Z664_00840.
* Malonyl-[acyl-carrier protein] + Hexadecanoyl-[acp] <=> 3-Oxostearoyl-[acp]. Hexadecanoyl-[acp] + Malonyl-[acyl-carrier protein] <=> 3-Oxostearoyl-[acp] + Acyl-carrier protein + CO2 (R07762, EC 2.3.1.179). Catalysed by 3-oxoacyl-[acyl-carrier-protein] synthase II: Z664_02970.
* 3-Oxostearoyl-[acp] <=> (3R)-3-Hydroxyoctadecanoyl-[acyl-carrier protein]. 3-Oxostearoyl-[acp] + NADPH + H+ <=> (3R)-3-Hydroxyoctadecanoyl-[acyl-carrier protein] + NADP+ (R07763, EC 1.1.1.100). Catalysed by 3-oxoacyl-[acyl-carrier protein] reductase: fabG.
* (3R)-3-Hydroxyoctadecanoyl-[acyl-carrier protein] <=> (2E)-Octadecenoyl-[acp]. (3R)-3-Hydroxyoctadecanoyl-[acyl-carrier protein] <=> (2E)-Octadecenoyl-[acp] + H2O (R07764, EC 2.3.1.-, 4.2.1.-). Catalysed by 3-hydroxyacyl-[acyl-carrier-protein] dehydratase: Z664_00920.
* CoA <=> Acyl-carrier protein. CoA + Apo-[acyl-carrier protein] <=> Adenosine 3',5'-bisphosphate + Acyl-carrier protein (R01625, EC 2.7.8.-). Catalysed by 4'-phosphopantetheinyl transferase: Z664_01520.
* Crotonoyl-CoA <=> Butanoyl-CoA. Butanoyl-CoA + NAD+ <=> Crotonoyl-CoA + NADH + H+ (R01171, EC 1.3.1.44). Catalysed by enoyl-[acyl-carrier protein] reductase / trans-2-enoyl-CoA reductase (NAD+): Z664_01750.
* Propanoyl-CoA <=> Enzyme N6-(S-propyldihydrolipoyl)lysine. Propanoyl-CoA + Enzyme N6-(dihydrolipoyl)lysine <=> CoA + Enzyme N6-(S-propyldihydrolipoyl)lysine (R10998, EC 2.3.1.168). Catalysed by 2-oxoisovalerate dehydrogenase E2 component (dihydrolipoyl transacylase): Z664_00955.
* L-Glutamate <=> L-Glutamine. L-Glutamine + H2O <=> L-Glutamate + Ammonia (R00256, EC 6.3.5.5). Catalysed by carbamoyl-phosphate synthase large subunit: carB; carbamoyl-phosphate synthase small subunit: Z664_02095.
* L-Glutamate <=> D-Glutamate (R00260, EC 5.1.1.3). Catalysed by glutamate racemase: Z664_01810.
* 2-Oxoglutarate <=> L-Glutamate. L-Glutamate + NAD+ + H2O <=> 2-Oxoglutarate + Ammonia + NADH + H+ (R00243, EC 1.4.1.2). Catalysed by glutamate dehydrogenase: Z664_02765.
* (4R)-4-Hydroxy-2-oxoglutarate <=> L-erythro-4-Hydroxyglutamate. L-erythro-4-Hydroxyglutamate + 2-Oxoglutarate <=> (4R)-4-Hydroxy-2-oxoglutarate + L-Glutamate (R05052, EC 2.6.1.1). Catalysed by aspartate aminotransferase: Z664_03005.
* Pyruvate <=> Acetyl-CoA. Pyruvate + CoA + NAD+ <=> Acetyl-CoA + CO2 + NADH + H+ (R00209, EC 1.2.1.104). Catalysed by pyruvate dehydrogenase E1 component: aceE (Z664_02030); pyruvate dehydrogenase E2 component (dihydrolipoyllysine-residue acetyltransferase): Z664_02035.
* L-Cysteate <=> 3-Sulfopyruvate. L-Cysteate + 2-Oxoglutarate <=> 3-Sulfopyruvate + L-Glutamate (R02433, EC 2.6.1.1). Catalysed by aspartate aminotransferase: Z664_03005.
* D-Alanine <=> D-Alanyl-D-alanine. ATP + 2 D-Alanine <=> ADP + Orthophosphate + D-Alanyl-D-alanine (R01150, EC 6.3.2.4). Catalysed by D-alanine-D-alanine ligase: Z664_02245.
* 3-Sulfinylpyruvate <=> 3-Sulfino-L-alanine. 3-Sulfino-L-alanine + 2-Oxoglutarate <=> 3-Sulfinylpyruvate + L-Glutamate (R02619, EC 2.6.1.1). Catalysed by aspartate aminotransferase: Z664_03005.
* L-Cysteine + [Enzyme]-cysteine <=> [Enzyme]-S-sulfanylcysteine. [Enzyme]-cysteine + L-Cysteine <=> [Enzyme]-S-sulfanylcysteine + L-Alanine (R07460, EC 2.8.1.7). Catalysed by cysteine desulfurase: nifS (Z664_02580).
* Mercaptopyruvate <=> L-Cysteine. L-Cysteine + 2-Oxoglutarate <=> Mercaptopyruvate + Glutamate (R00896, EC 2.6.1.1). Catalysed by aspartate aminotransferase: Z664_03005.
* Phosphoenolpyruvate <=> Pyruvate. Nucleoside triphosphate + Pyruvate <=> NDP + Phosphoenolpyruvate (R02320, EC 2.7.1.40). Catalysed by pyruvate kinase: Z664_00200.
* Oxaloacetate <=> L-Aspartate. L-Aspartate + H2O + Oxygen <=> Oxaloacetate + Ammonia + Hydrogen peroxide (R00357, EC 1.4.3.16). Catalysed by L-aspartate oxidase: nadB.
* 2-Oxoglutarate <=> Succinyl-CoA. 2-Oxoglutarate + CoA + NAD+ <=> Succinyl-CoA + CO2 + NADH + H+ (R08549, EC 1.2.1.105). Catalysed by 2-oxoglutarate dehydrogenase E1 component: sucA; 2-oxoglutarate dehydrogenase E2 component (dihydrolipoamide succinyltransferase): Z664_00840.
* 2-Methylpropanoyl-CoA <=> [Dihydrolipoyllysine-residue (2-methylpropanoyl)transferase] S-(2-methylpropanoyl)dihydrolipoyllysine. 2-Methylpropanoyl-CoA + Enzyme N6-(dihydrolipoyl)lysine <=> CoA + [Dihydrolipoyllysine-residue (2-methylpropanoyl)transferase] S-(2-methylpropanoyl)dihydrolipoyllysine (R02662, EC 2.3.1.168). Catalysed by 2-oxoisovalerate dehydrogenase E2 component (dihydrolipoyl transacylase): Z664_00955.
* Itaconate <=> Itaconyl-CoA. ATP + Itaconate + CoA <=> ADP + Orthophosphate + Itaconyl-CoA (R02404, EC 6.2.1.5). Catalysed by succinyl-CoA synthetase alpha subunit: Z664_00850; succinyl-CoA synthetase beta subunit: sucC.
* D-Fructose 6-phosphate <=> D-Fructose 1,6-bisphosphate. Diphosphate + D-Fructose 6-phosphate <=> Orthophosphate + D-Fructose 1,6-bisphosphate (R00764, EC 2.7.1.90). Catalysed by ATP-dependent phosphofructokinase / diphosphate-dependent phosphofructokinase: Z664_02115.
* GDP <=> GTP. GTP + Pyruvate <=> GDP + Phosphoenolpyruvate (R00430, EC 2.7.1.40). Catalysed by pyruvate kinase: Z664_00200.
* Xanthosine 5'-phosphate <=> Xanthosine. Xanthosine 5'-phosphate + H2O <=> Xanthosine + Orthophosphate (R02719, EC 3.1.3.5). Catalysed by 5'/3'-nucleotidase: Z664_00450.
* dGTP <=> dGMP. dGTP + H2O <=> dGMP + Diphosphate (R01855, EC 3.6.1.-). Catalysed by XTP/dITP diphosphohydrolase: Z664_01300.
* Deoxyguanosine <=> dGMP. dGMP + H2O <=> Deoxyguanosine + Orthophosphate (R01968, EC 3.1.3.5). Catalysed by 5'/3'-nucleotidase: Z664_00450.
* Dihydrofolate <=> Folate. Dihydrofolate + NAD+ <=> Folate + NADH + H+ (R02235, EC 1.5.1.3). Catalysed by dihydrofolate reductase: folA.
* Folate <=> Tetrahydrofolate. Tetrahydrofolate + 2 NAD+ <=> Folate + 2 NADH + 2 H+ (R00937, EC 1.5.1.3). Catalysed by dihydrofolate reductase: folA.
* Folinic acid <=> 5,10-Methenyltetrahydrofolate. ATP + Folinic acid + H+ <=> ADP + Orthophosphate + 5,10-Methenyltetrahydrofolate (R02301, EC 6.3.3.2). Catalysed by 5-formyltetrahydrofolate cyclo-ligase: Z664_01310.
* Tetrahydrofolate <=> 10-Formyltetrahydrofolate. L-Methionyl-tRNA + 10-Formyltetrahydrofolate <=> Tetrahydrofolate + N-Formylmethionyl-tRNA (R03940, EC 2.1.2.9). Catalysed by methionyl-tRNA formyltransferase: Z664_01235.
* Tetrahydrofolate <=> 5,10-Methenyltetrahydrofolate. 5'-Phosphoribosylglycinamide + 5,10-Methenyltetrahydrofolate + H2O <=> 5'-Phosphoribosyl-N-formylglycinamide + Tetrahydrofolate (R04326, EC 2.1.2.2). Catalysed by phosphoribosylglycinamide formyltransferase 1: Z664_00340.
* Folate <=> Tetrahydrofolate. Tetrahydrofolate + 2 NADP+ <=> Folate + 2 NADPH + 2 H+ (R00940, EC 1.5.1.3). Catalysed by dihydrofolate reductase: folA.
* Dihydrofolate <=> Folate. Dihydrofolate + NADP+ <=> Folate + NADPH + H+ (R02236, EC 1.5.1.3). Catalysed by dihydrofolate reductase: folA.
* P1,P4-Bis(5'-adenosyl)tetraphosphate <=> ADP. P1,P4-Bis(5'-adenosyl)tetraphosphate + H2O <=> 2 ADP (R00125, EC 3.6.1.41). Catalysed by bis(5'-nucleosyl)-tetraphosphatase (symmetrical): Z664_01245.
* dATP <=> dADP. dATP + Pyruvate <=> dADP + Phosphoenolpyruvate (R01138, EC 2.7.1.40). Catalysed by pyruvate kinase: Z664_00200.
* dADP <=> dAMP. ATP + dAMP <=> ADP + dADP (R01547, EC 2.7.4.3). Catalysed by adenylate kinase: Z664_02015.
* dAMP <=> Deoxyadenosine. dAMP + H2O <=> Deoxyadenosine + Orthophosphate (R02088, EC 3.1.3.5). Catalysed by 5'/3'-nucleotidase: Z664_00450.
* Dimethylallyl diphosphate <=> tRNA containing 6-isopentenyladenosine. Dimethylallyl diphosphate + tRNA adenine <=> Diphosphate + tRNA containing 6-isopentenyladenosine (R01122, EC 2.5.1.75). Catalysed by tRNA dimethylallyltransferase: miaA (Z664_02660).
* 3-Methyl-2-oxobutanoic acid <=> L-Valine. L-Valine + H2O + NAD+ <=> 3-Methyl-2-oxobutanoic acid + Ammonia + NADH + H+ (R01434, EC 1.4.1.9). Catalysed by leucine dehydrogenase: Z664_00970.
* 3-Methyl-2-oxobutanoic acid <=> [Dihydrolipoyllysine-residue (2-methylpropanoyl)transferase] S-(2-methylpropanoyl)dihydrolipoyllysine. 3-Methyl-2-oxobutanoic acid + Enzyme N6-(lipoyl)lysine <=> [Dihydrolipoyllysine-residue (2-methylpropanoyl)transferase] S-(2-methylpropanoyl)dihydrolipoyllysine + CO2 (R01701, EC 1.2.4.4). Catalysed by 2-oxoisovalerate dehydrogenase E1 component subunit alpha: Z664_00965; 2-oxoisovalerate dehydrogenase E1 component subunit beta: Z664_00960.
* 2-Oxobutanoate <=> 2-(alpha-Hydroxypropyl)thiamine diphosphate. 2-Oxobutanoate + Thiamin diphosphate <=> 2-(alpha-Hydroxypropyl)thiamine diphosphate + CO2 (R10996, EC 1.2.4.4). Catalysed by 2-oxoisovalerate dehydrogenase E1 component subunit alpha: Z664_00965; 2-oxoisovalerate dehydrogenase E1 component subunit beta: Z664_00960.
* 2-(alpha-Hydroxypropyl)thiamine diphosphate <=> Enzyme N6-(S-propyldihydrolipoyl)lysine. 2-(alpha-Hydroxypropyl)thiamine diphosphate + Enzyme N6-(lipoyl)lysine <=> Enzyme N6-(S-propyldihydrolipoyl)lysine + Thiamin diphosphate (R10997, EC 1.2.4.4). Catalysed by 2-oxoisovalerate dehydrogenase E1 component subunit alpha: Z664_00965; 2-oxoisovalerate dehydrogenase E1 component subunit beta: Z664_00960.
* (S)-3-Methyl-2-oxopentanoic acid <=> L-Isoleucine. L-Isoleucine + NAD+ + H2O <=> (S)-3-Methyl-2-oxopentanoic acid + Ammonia + NADH + H+ (R02196, EC 1.4.1.9). Catalysed by leucine dehydrogenase: Z664_00970.
* (S)-3-Methyl-2-oxopentanoic acid <=> [Dihydrolipoyllysine-residue (2-methylpropanoyl)transferase] S-(2-methylbutanoyl)dihydrolipoyllysine. (S)-3-Methyl-2-oxopentanoic acid + Enzyme N6-(lipoyl)lysine <=> [Dihydrolipoyllysine-residue (2-methylpropanoyl)transferase] S-(2-methylbutanoyl)dihydrolipoyllysine + CO2 (R04225, EC 1.2.4.4). Catalysed by 2-oxoisovalerate dehydrogenase E1 component subunit alpha: Z664_00965; 2-oxoisovalerate dehydrogenase E1 component subunit beta: Z664_00960.
* (S)-2-Methylbutanoyl-CoA <=> [Dihydrolipoyllysine-residue (2-methylpropanoyl)transferase] S-(2-methylbutanoyl)dihydrolipoyllysine. (S)-2-Methylbutanoyl-CoA + Enzyme N6-(dihydrolipoyl)lysine <=> CoA + [Dihydrolipoyllysine-residue (2-methylpropanoyl)transferase] S-(2-methylbutanoyl)dihydrolipoyllysine (R03174, EC 2.3.1.168). Catalysed by 2-oxoisovalerate dehydrogenase E2 component (dihydrolipoyl transacylase): Z664_00955.
* D-Fructose 1-phosphate <=> Glycerone phosphate. D-Fructose 1-phosphate <=> Glycerone phosphate + D-Glyceraldehyde (R02568, EC 4.1.2.13). Catalysed by fructose-bisphosphate aldolase, class II: Z664_00195.
* CMP <=> Cytidine. CMP + H2O <=> Cytidine + Orthophosphate (R00511, EC 3.1.3.5). Catalysed by 5'/3'-nucleotidase: Z664_00450.
* CDP <=> CMP. ATP + CMP <=> ADP + CDP (R00512, EC 2.7.4.25). Catalysed by CMP/dCMP kinase: cmk (Z664_02920).
* dCTP <=> dUTP. dCTP + H2O <=> dUTP + Ammonia (R02325, EC 3.5.4.13). Catalysed by dCTP deaminase: dcd (Z664_00425).
* dUDP <=> dUMP. ATP + dUMP <=> ADP + dUDP (R02098, EC 2.7.4.9). Catalysed by dTMP kinase: Z664_02980.
* L-Serine <=> 5,10-Methylenetetrahydromethanopterin. L-Serine + 5,6,7,8-Tetrahydromethanopterin <=> 5,10-Methylenetetrahydromethanopterin + Glycine + H2O (R09099, EC 2.1.2.1). Catalysed by glycine hydroxymethyltransferase: glyA.
* Heme <=> Heme O. Heme + H2O + trans,trans-Farnesyl diphosphate <=> Heme O + Diphosphate (R07411, EC 2.5.1.141). Catalysed by heme o synthase: Z664_02540.
* UMP <=> Uridine. UMP + H2O <=> Uridine + Orthophosphate (R00963, EC 3.1.3.5). Catalysed by 5'/3'-nucleotidase: Z664_00450.
* Thiamin diphosphate <=> Thiamin triphosphate. Thiamin diphosphate + ADP <=> Thiamin triphosphate + AMP (R11319, EC 2.7.4.3). Catalysed by adenylate kinase: Z664_02015.
* Inositol 1-phosphate <=> myo-Inositol. Inositol 1-phosphate + H2O <=> myo-Inositol + Orthophosphate (R01185, EC 3.1.3.25). Catalysed by myo-inositol-1(or 4)-monophosphatase: Z664_02590.
* Links Ubiquinol and Ubiquinone. 2 Ubiquinol + Oxygen + 8 H+ <=> 2 Ubiquinone + 2 H2O + 8 H+ (R11335, EC 7.1.1.3). Catalysed by cytochrome o ubiquinol oxidase subunit II: Z664_02650; cytochrome o ubiquinol oxidase subunit I: Z664_02645.
* meso-2,6-Diaminoheptanedioate <=> UDP-N-acetylmuramoyl-L-alanyl-gamma-D-glutamyl-meso-2,6-diaminopimelate. ATP + UDP-N-acetylmuramoyl-L-alanyl-D-glutamate + meso-2,6-Diaminoheptanedioate <=> ADP + Orthophosphate + UDP-N-acetylmuramoyl-L-alanyl-gamma-D-glutamyl-meso-2,6-diaminopimelate (R02788, EC 6.3.2.13). Catalysed by UDP-N-acetylmuramoyl-L-alanyl-D-glutamate--2,6-diaminopimelate ligase: Z664_01385.
* UDP-N-acetylmuramoyl-L-alanyl-gamma-D-glutamyl-meso-2,6-diaminopimelate <=> UDP-N-acetylmuramoyl-L-alanyl-D-glutamyl-6-carboxy-L-lysyl-D-alanyl-D-alanine. ATP + UDP-N-acetylmuramoyl-L-alanyl-gamma-D-glutamyl-meso-2,6-diaminopimelate + D-Alanyl-D-alanine <=> ADP + Orthophosphate + UDP-N-acetylmuramoyl-L-alanyl-D-glutamyl-6-carboxy-L-lysyl-D-alanyl-D-alanine (R04617, EC 6.3.2.10). Catalysed by UDP-N-acetylmuramoyl-tripeptide--D-alanyl-D-alanine ligase: Z664_01390.
* UDP-N-acetylmuramoyl-L-alanyl-D-glutamyl-6-carboxy-L-lysyl-D-alanyl-D-alanine <=> Undecaprenyl-diphospho-N-acetylmuramoyl-L-alanyl-D-glutamyl-meso-2,6-diaminopimeloyl-D-alanyl-D-alanine. UDP-N-acetylmuramoyl-L-alanyl-D-glutamyl-6-carboxy-L-lysyl-D-alanyl-D-alanine + di-trans,poly-cis-Undecaprenyl phosphate <=> UMP + Undecaprenyl-diphospho-N-acetylmuramoyl-L-alanyl-D-glutamyl-meso-2,6-diaminopimeloyl-D-alanyl-D-alanine (R05630, EC 2.7.8.13). Catalysed by phospho-N-acetylmuramoyl-pentapeptide-transferase: Z664_01395.
* Undecaprenyl-diphospho-N-acetylmuramoyl-L-alanyl-D-glutamyl-meso-2,6-diaminopimeloyl-D-alanyl-D-alanine <=> Undecaprenyl-diphospho-N-acetylmuramoyl-(N-acetylglucosamine)-L-alanyl-D-glutamyl-meso-2,6-diaminopimeloyl-D-alanyl-D-alanine. Undecaprenyl-diphospho-N-acetylmuramoyl-L-alanyl-D-glutamyl-meso-2,6-diaminopimeloyl-D-alanyl-D-alanine + UDP-N-acetyl-alpha-D-glucosamine <=> Undecaprenyl-diphospho-N-acetylmuramoyl-(N-acetylglucosamine)-L-alanyl-D-glutamyl-meso-2,6-diaminopimeloyl-D-alanyl-D-alanine + UDP (R05032, EC 2.4.1.227). Catalysed by UDP-N-acetylglucosamine--N-acetylmuramyl-(pentapeptide) pyrophosphoryl-undecaprenol N-acetylglucosamine transferase: murG (Z664_01410).
* Nicotinate D-ribonucleotide <=> Nicotinate D-ribonucleoside. Nicotinate D-ribonucleotide + H2O <=> Nicotinate D-ribonucleoside + Orthophosphate (R03346, EC 3.1.3.5). Catalysed by 5'/3'-nucleotidase: Z664_00450.
* NAD+ <=> NADP+. ATP + NAD+ <=> ADP + NADP+ (R00104, EC 2.7.1.23). Catalysed by NAD+ kinase: ppnK (Z664_02075).
* dGDP <=> dGTP. dGTP + Pyruvate <=> dGDP + Phosphoenolpyruvate (R01858, EC 2.7.1.40). Catalysed by pyruvate kinase: Z664_00200.
* dGDP <=> dGMP. ATP + dGMP <=> ADP + dGDP (R02090, EC 2.7.4.8). Catalysed by guanylate kinase: gmk.
* dCDP <=> dCMP. ATP + dCMP <=> ADP + dCDP (R01665, EC 2.7.4.25). Catalysed by CMP/dCMP kinase: cmk.
* 4-Methyl-2-oxopentanoate <=> L-Leucine. L-Leucine + H2O + NAD+ <=> 4-Methyl-2-oxopentanoate + Ammonia + NADH + H+ (R01088, EC 1.4.1.9). Catalysed by leucine dehydrogenase: Z664_00970.
* Links Enzyme N6-(lipoyl)lysine + 4-Methyl-2-oxopentanoate and [Dihydrolipoyllysine-residue (2-methylpropanoyl)transferase] S-(3-methylbutanoyl)dihydrolipoyllysine. 4-Methyl-2-oxopentanoate + Enzyme N6-(lipoyl)lysine <=> [Dihydrolipoyllysine-residue (2-methylpropanoyl)transferase] S-(3-methylbutanoyl)dihydrolipoyllysine + CO2 (R01702, EC 1.2.4.4). Catalysed by 2-oxoisovalerate dehydrogenase E1 component subunit alpha: Z664_00965; 2-oxoisovalerate dehydrogenase E1 component subunit beta: Z664_00960.
* L-Alanine <=> D-Alanine (R00401, EC 5.1.1.1). Catalysed by alanine racemase: Z664_02380.
* Pyridoxal phosphate <=> Pyridoxamine phosphate. Pyridoxamine phosphate + H2O + Oxygen <=> Pyridoxal phosphate + Ammonia + Hydrogen peroxide (R00277, EC 1.4.3.5). Catalysed by pyridoxamine 5'-phosphate oxidase: pdxH.
* Thymidine <=> dTMP. dTMP + H2O <=> Thymidine + Orthophosphate (R01569, EC 3.1.3.5). Catalysed by 5'/3'-nucleotidase: Z664_00450.
* 7,8-Diaminononanoate <=> 8-Amino-7-(carboxyamino)nonanoate. 7,8-Diaminononanoate + CO2 <=> 8-Amino-7-(carboxyamino)nonanoate (R12933, EC 6.3.3.3). Catalysed by dethiobiotin synthetase: bioD.
* Biotin <=> Biotinyl-5'-AMP. ATP + Biotin <=> Diphosphate + Biotinyl-5'-AMP (R01074, EC 6.3.4.15). Catalysed by BirA family transcriptional regulator, biotin operon repressor / biotin---[acetyl-CoA-carboxylase] ligase: Z664_02550.
* Biotinyl-5'-AMP <=> Holo-[carboxylase]. Biotinyl-5'-AMP + Apo-[carboxylase] <=> AMP + Holo-[carboxylase] (R05145, EC 6.3.4.15). Catalysed by BirA family transcriptional regulator, biotin operon repressor / biotin---[acetyl-CoA-carboxylase] ligase: Z664_02550.
* Tetrahydrobiopterin <=> 7,8-Dihydrobiopterin. Tetrahydrobiopterin + NADP+ <=> 7,8-Dihydrobiopterin + NADPH + H+ (R11765, EC 1.5.1.3). Catalysed by dihydrofolate reductase: folA.
* D-Tagatose 6-phosphate <=> D-Tagatose 1,6-bisphosphate. D-Tagatose 6-phosphate + ATP <=> D-Tagatose 1,6-bisphosphate + ADP (R03236, EC 2.7.1.11). Catalysed by ATP-dependent phosphofructokinase / diphosphate-dependent phosphofructokinase: Z664_02115.
* myo-Inositol 4-phosphate <=> myo-Inositol. myo-Inositol 4-phosphate + H2O <=> myo-Inositol + Orthophosphate (R01186, EC 3.1.3.25). Catalysed by myo-inositol-1(or 4)-monophosphatase: Z664_02590.
* N1-(3-Aminopropyl)agmatine <=> Spermidine. N1-(3-Aminopropyl)agmatine + H2O <=> Spermidine + Urea (R10347, EC 3.5.3.24). Catalysed by N1-aminopropylagmatine ureohydrolase: Z664_01060.
* sn-Glycerol 3-phosphate <=> Glycerone phosphate. sn-Glycerol 3-phosphate + NAD+ <=> Glycerone phosphate + NADH + H+ (R00842, EC 1.1.1.94). Catalysed by glycerol-3-phosphate dehydrogenase (NAD(P)+): Z664_00565.
* sn-Glycerol 3-phosphate <=> Glycerone phosphate. sn-Glycerol 3-phosphate + NADP+ <=> Glycerone phosphate + NADPH + H+ (R00844, EC 1.1.1.94). Catalysed by glycerol-3-phosphate dehydrogenase (NAD(P)+): Z664_00565.
* sn-Glycerol 3-phosphate <=> 1-Acyl-sn-glycerol 3-phosphate. Acyl phosphate + sn-Glycerol 3-phosphate <=> 1-Acyl-sn-glycerol 3-phosphate + Orthophosphate (R12241, EC 2.3.1.275). Catalysed by acyl phosphate:glycerol-3-phosphate acyltransferase: Z664_02785.
* CDP-diacylglycerol <=> Phosphatidylglycerophosphate. CDP-diacylglycerol + sn-Glycerol 3-phosphate <=> CMP + Phosphatidylglycerophosphate (R01801, EC 2.7.8.5). Catalysed by CDP-diacylglycerol---glycerol-3-phosphate 3-phosphatidyltransferase: Z664_02715.
* Cardiolipin <=> Phosphatidylglycerol. 2 Phosphatidylglycerol <=> Cardiolipin + Glycerol (R07390, EC 2.7.8.-). Catalysed by cardiolipin synthase A/B: Z664_01330.
* Cys-Gly <=> Glycine + L-Cysteine. Cys-Gly + H2O <=> L-Cysteine + Glycine (R00899, EC 3.4.11.2). Catalysed by aminopeptidase N: pepN (Z664_01900).
* R-S-Cysteinylglycine <=> S-Substituted L-cysteine. R-S-Cysteinylglycine + H2O <=> S-Substituted L-cysteine + Glycine (R04951, EC 3.4.11.2). Catalysed by aminopeptidase N: pepN.
* ITP <=> IMP. ITP + H2O <=> IMP + Diphosphate (R00720, EC 3.6.1.66). Catalysed by XTP/dITP diphosphohydrolase: Z664_01300.
* ITP <=> IDP. ATP + IDP <=> ADP + ITP (R00722, EC 2.7.4.6). Catalysed by nucleoside-diphosphate kinase: Z664_02145.
* ADP-ribose <=> D-Ribose 5-phosphate. ADP-ribose + H2O <=> AMP + D-Ribose 5-phosphate (R01054, EC 3.6.1.-). Catalysed by ADP compounds hydrolase: Z664_02800.
* Deoxycytidine <=> dCMP. dCMP + H2O <=> Deoxycytidine + Orthophosphate (R01664, EC 3.1.3.5). Catalysed by 5'/3'-nucleotidase: Z664_00450.
* Pyridoxal <=> Pyridoxamine. Pyridoxamine + H2O + Oxygen <=> Pyridoxal + Ammonia + Hydrogen peroxide (R01710, EC 1.4.3.5). Catalysed by pyridoxamine 5'-phosphate oxidase: pdxH.
* Pyridoxal <=> Pyridoxine. Pyridoxine + Oxygen <=> Pyridoxal + Hydrogen peroxide (R01711, EC 1.4.3.5). Catalysed by pyridoxamine 5'-phosphate oxidase: pdxH.
* (R)-S-Lactoylglutathione <=> (R)-Lactate. (R)-S-Lactoylglutathione + H2O <=> Glutathione + (R)-Lactate (R01736, EC 3.1.2.6). Catalysed by hydroxyacylglutathione hydrolase: Z664_01845.
* Nicotinamide-beta-riboside <=> Nicotinamide D-ribonucleotide. Nicotinamide D-ribonucleotide + H2O <=> Nicotinamide-beta-riboside + Orthophosphate (R02323, EC 3.1.3.5). Catalysed by 5'/3'-nucleotidase: Z664_00450.
* Nicotinamide D-ribonucleotide <=> NAD+. ATP + Nicotinamide D-ribonucleotide <=> Diphosphate + NAD+ (R00137, EC 2.7.7.18). Catalysed by nicotinate-nucleotide adenylyltransferase: nadD.
* Nicotinamide D-ribonucleotide <=> Nicotinate D-ribonucleotide. Nicotinamide D-ribonucleotide + H2O <=> Nicotinate D-ribonucleotide + Ammonia (R02322, EC 3.5.1.42). Catalysed by nicotinamide-nucleotide amidase: Z664_02445.
* Deoxyuridine <=> dUMP. dUMP + H2O <=> Deoxyuridine + Orthophosphate (R02102, EC 3.1.3.5). Catalysed by 5'/3'-nucleotidase: Z664_00450.
* 3-Oxoacyl-[acyl-carrier protein] <=> (3R)-3-Hydroxyacyl-[acyl-carrier protein]. (3R)-3-Hydroxyacyl-[acyl-carrier protein] + NADP+ <=> 3-Oxoacyl-[acyl-carrier protein] + NADPH + H+ (R02767, EC 1.1.1.100). Catalysed by 3-oxoacyl-[acyl-carrier protein] reductase: fabG.
* (3R)-3-Hydroxyacyl-[acyl-carrier protein] <=> trans-2,3-Dehydroacyl-[acyl-carrier protein]. (3R)-3-Hydroxyacyl-[acyl-carrier protein] <=> trans-2,3-Dehydroacyl-[acyl-carrier protein] + H2O (R10208, EC 4.2.1.59). Catalysed by 3-hydroxyacyl-[acyl-carrier-protein] dehydratase: Z664_00920.
* UDP-N-acetylmuramoyl-L-alanine <=> UDP-N-acetylmuramoyl-L-alanyl-D-glutamate. ATP + UDP-N-acetylmuramoyl-L-alanine + D-Glutamate <=> ADP + Orthophosphate + UDP-N-acetylmuramoyl-L-alanyl-D-glutamate (R02783, EC 6.3.2.9). Catalysed by UDP-N-acetylmuramoylalanine--D-glutamate ligase: Z664_01400.
* UDP-N-acetylmuramoyl-L-alanyl-gamma-D-glutamyl-L-lysine <=> UDPMurNAc(oyl-L-Ala-D-gamma-Glu-L-Lys-D-Ala-D-Ala). ATP + UDP-N-acetylmuramoyl-L-alanyl-gamma-D-glutamyl-L-lysine + D-Alanyl-D-alanine <=> ADP + Orthophosphate + UDPMurNAc(oyl-L-Ala-D-gamma-Glu-L-Lys-D-Ala-D-Ala) (R04573, EC 6.3.2.10). Catalysed by UDP-N-acetylmuramoyl-tripeptide--D-alanyl-D-alanine ligase: Z664_01390.
* UDPMurNAc(oyl-L-Ala-D-gamma-Glu-L-Lys-D-Ala-D-Ala) <=> MurAc(oyl-L-Ala-D-gamma-Glu-L-Lys-D-Ala-D-Ala)-diphospho-undecaprenol. UDPMurNAc(oyl-L-Ala-D-gamma-Glu-L-Lys-D-Ala-D-Ala) + di-trans,poly-cis-Undecaprenyl phosphate <=> UMP + MurAc(oyl-L-Ala-D-gamma-Glu-L-Lys-D-Ala-D-Ala)-diphospho-undecaprenol (R05629, EC 2.7.8.13). Catalysed by phospho-N-acetylmuramoyl-pentapeptide-transferase: Z664_01395.
* MurAc(oyl-L-Ala-D-gamma-Glu-L-Lys-D-Ala-D-Ala)-diphospho-undecaprenol <=> Undecaprenyl-diphospho-N-acetylmuramoyl-(N-acetylglucosamine)-L-alanyl-gamma-D-glutamyl-L-lysyl-D-alanyl-D-alanine. MurAc(oyl-L-Ala-D-gamma-Glu-L-Lys-D-Ala-D-Ala)-diphospho-undecaprenol + UDP-N-acetyl-alpha-D-glucosamine <=> Undecaprenyl-diphospho-N-acetylmuramoyl-(N-acetylglucosamine)-L-alanyl-gamma-D-glutamyl-L-lysyl-D-alanyl-D-alanine + UDP (R05662, EC 2.4.1.227). Catalysed by UDP-N-acetylglucosamine--N-acetylmuramyl-(pentapeptide) pyrophosphoryl-undecaprenol N-acetylglucosamine transferase: murG.
* XTP <=> Xanthosine 5'-phosphate. XTP + H2O <=> Xanthosine 5'-phosphate + Diphosphate (R02720, EC 3.6.1.66). Catalysed by XTP/dITP diphosphohydrolase: Z664_01300.
* Pantetheine <=> Pantetheine 4'-phosphate. ATP + Pantetheine <=> ADP + Pantetheine 4'-phosphate (R02971, EC 2.7.1.33). Catalysed by type I pantothenate kinase: coaA.
* UDP-N-acetylmuramoyl-L-alanine <=> UDP-N-acetylmuramate. ATP + UDP-N-acetylmuramate + L-Alanine <=> ADP + Orthophosphate + UDP-N-acetylmuramoyl-L-alanine (R03193, EC 6.3.2.8). Catalysed by UDP-N-acetylmuramate--alanine ligase: Z664_01415.
* 3'-AMP <=> Adenosine. 3'-AMP + H2O <=> Adenosine + Orthophosphate (R01562, EC 3.1.3.6). Catalysed by 5'/3'-nucleotidase: Z664_00450.
* 3'-UMP <=> Uridine. 3'-UMP + H2O <=> Uridine + Orthophosphate (R01877, EC 3.1.3.6). Catalysed by 5'/3'-nucleotidase: Z664_00450.
* Carbamate <=> Carbamoyl phosphate. ATP + Carbamate <=> ADP + Carbamoyl phosphate (R01395, EC 6.3.5.5). Catalysed by carbamoyl-phosphate synthase large subunit: carB; carbamoyl-phosphate synthase small subunit: Z664_02095.
* L-Selenocysteine <=> L-Alanine + Hydrogen selenide. L-Selenocysteine + Reduced acceptor <=> Hydrogen selenide + L-Alanine + Acceptor (R03599, EC 4.4.1.16). Catalysed by cysteine desulfurase / selenocysteine lyase: Z664_02195.
* Glutaminyl-tRNA <=> L-Glutamyl-tRNA(Gln). Glutaminyl-tRNA + L-Glutamate + Orthophosphate + ADP <=> L-Glutamyl-tRNA(Gln) + L-Glutamine + ATP + H2O (R03905, EC 6.3.5.7). Catalysed by aspartyl-tRNA(Asn)/glutamyl-tRNA(Gln) amidotransferase subunit A: Z664_00640; aspartyl-tRNA(Asn)/glutamyl-tRNA(Gln) amidotransferase subunit B: gatB (Z664_00635); aspartyl-tRNA(Asn)/glutamyl-tRNA(Gln) amidotransferase subunit C: Z664_00645.
* L-Glutamyl-tRNA(Gln) <=> L-Glutamate. ATP + L-Glutamate + tRNA(Gln) <=> AMP + Diphosphate + L-Glutamyl-tRNA(Gln) (R03651, EC 6.1.1.24). Catalysed by nondiscriminating glutamyl-tRNA synthetase: Z664_00625.
* 3'-CMP <=> Cytidine. 3'-CMP + H2O <=> Cytidine + Orthophosphate (R02370, EC 3.1.3.6). Catalysed by 5'/3'-nucleotidase: Z664_00450.
* L-Selenomethionine <=> Selenomethionyl-tRNA(Met). ATP + L-Selenomethionine + tRNA(Met) <=> AMP + Diphosphate + Selenomethionyl-tRNA(Met) (R04773, EC 6.1.1.10). Catalysed by methionyl-tRNA synthetase: Z664_00415.
* Guanosine 3'-phosphate <=> Guanosine. Guanosine 3'-phosphate + H2O <=> Guanosine + Orthophosphate (R02148, EC 3.1.3.6). Catalysed by 5'/3'-nucleotidase: Z664_00450.
* Acyl-[acyl-carrier protein] <=> Acyl phosphate. Acyl-[acyl-carrier protein] + Orthophosphate <=> Acyl phosphate + Acyl-carrier protein (R12240, EC 2.3.1.274). Catalysed by phosphate acyltransferase: Z664_02945.
* Acyl-[acyl-carrier protein] + Malonyl-[acyl-carrier protein] <=> 3-Oxoacyl-[acyl-carrier protein] + CO2 + Acyl-carrier protein (R02768, EC 2.3.1.179). Catalysed by 3-oxoacyl-[acyl-carrier-protein] synthase II: Z664_02970.

Other genes on the map:
* Z664_00100: ATP synthase F0F1 subunit A [K02108]
* Z664_00090: ATP synthase subunit B [K02109]
* Z664_00095: ATP F0F1 synthase subunit C [K02110]
* Z664_00080: ATP F0F1 synthase subunit alpha [K02111; EC 7.1.2.2, 7.2.2.1]
* Z664_00070: ATP synthase F0F1 subunit beta [K02112; EC 7.1.2.2, 7.2.2.1]
* Z664_00085: ATP synthase F1 subcomplex delta subunit [K02113]
* Z664_00065: ATP synthase F0F1 subunit epsilon [K02114]
* Z664_00075: ATP F0F1 synthase subunit gamma [K02115]
* Z664_02640: cytochrome o ubiquinol oxidase subunit III [K02299]
* Z664_02635: cytochrome O ubiquinol oxidase [K02300]
* Z664_01380: cell division protein [K03587; EC 3.4.16.4]
* Z664_02875: penicillin-binding protein [K05515; EC 3.4.16.4]
* Z664_02140: D-alanyl-D-alanine carboxypeptidase [K07258; EC 3.4.16.4]

Name of this pathway: Metabolic pathways - Coxiella endosymbiont of Amblyomma americanum
KEGG pathway cea01100

Modules complete in this genome:
* Shikimate pathway, phosphoenolpyruvate + erythrose-4P => chorismate (M00022)
* Adenine ribonucleotide biosynthesis, IMP => ADP,ATP (M00049)
* Guanine ribonucleotide biosynthesis, IMP => GDP,GTP (M00050)
* Pyrimidine ribonucleotide biosynthesis, UMP => UDP/UTP,CDP/CTP (M00052)
* Deoxyribonucleotide biosynthesis, ADP/GDP/CDP/UDP => dATP/dGTP/dCTP/dUTP (M00053)
* CMP-KDO biosynthesis, ribulose-5P => CMP-KDO (M00063)
* NADH:quinone oxidoreductase, prokaryotes (M00144)
* Succinate dehydrogenase, prokaryotes (M00149)
* Citrate cycle, first carbon oxidation, oxaloacetate => 2-oxoglutarate (M00010)
* Glycolysis, core module involving three-carbon compounds (M00002)
* PRPP biosynthesis, ribose-5P => PRPP (M00005)
* NAD biosynthesis, aspartate => quinolinate => NAD (M00115)
* Coenzyme A biosynthesis, pantothenate => CoA (M00120)
* Biotin biosynthesis, pimeloyl-ACP/CoA => biotin (M00123)
* Cytochrome o ubiquinol oxidase (M00417)
* F-type ATPase, prokaryotes and chloroplasts (M00157)
* Fatty acid biosynthesis, initiation (M00082)
* Fatty acid biosynthesis, elongation (M00083)
* Phosphatidylethanolamine (PE) biosynthesis, PA => PS => PE (M00093)
* Lipoic acid biosynthesis, plants and bacteria, octanoyl-ACP => dihydrolipoyl-E2/H (M00881)
* Pyrimidine deoxyribonucleotide biosynthesis, UDP => dTTP (M00938)
* UDP-GlcNAc biosynthesis, prokaryotes, Fru-6P => UDP-GlcNAc (M00909)
* UDP-MurNAc biosynthesis, Fru-6P => UDP-MurNAc (M00995)

Related pathways:
* Glycolysis / Gluconeogenesis; Citrate cycle (TCA cycle); Pentose phosphate pathway; Fructose and mannose metabolism; Fatty acid biosynthesis; Oxidative phosphorylation; Arginine biosynthesis; Purine metabolism; Pyrimidine metabolism; Alanine, aspartate and glutamate metabolism; Glycine, serine and threonine metabolism; Monobactam biosynthesis; Cysteine and methionine metabolism; Valine, leucine and isoleucine degradation; Valine, leucine and isoleucine biosynthesis; Lysine biosynthesis; Arginine and proline metabolism; Phenylalanine, tyrosine and tryptophan biosynthesis; Selenocompound metabolism; D-Amino acid metabolism; Glutathione metabolism; Amino sugar and nucleotide sugar metabolism; Lipopolysaccharide biosynthesis; O-Antigen nucleotide sugar biosynthesis; Peptidoglycan biosynthesis; Glycerolipid metabolism; Inositol phosphate metabolism; Glycerophospholipid metabolism; Pyruvate metabolism; Glyoxylate and dicarboxylate metabolism; Propanoate metabolism; Butanoate metabolism; One carbon pool by folate; Methane metabolism; Carbon fixation by Calvin cycle; Other carbon fixation pathways; Thiamine metabolism; Riboflavin metabolism; Vitamin B6 metabolism; Nicotinate and nicotinamide metabolism; Pantothenate and CoA biosynthesis; Biotin metabolism; Lipoic acid metabolism; Folate biosynthesis; Porphyrin metabolism; Terpenoid backbone biosynthesis; Biosynthesis of various plant secondary metabolites
